Alternate Carbon Metabolism in Komagataella phaffii GS115
Subsystem of K. phaffi model iMT1026 Near - zero (bcoltman/Kphaffii_NearZero), a genome-scale metabolic model of Komagataella phaffii GS115. It holds 6 reactions and 4 genes.

1. L-sorbitol dehydrogenase (L-sorbose-producing) (SBTD_L), EC 1.1.1.14
   NAD+ + L-Sorbitol => H+ + NADH + L-Sorbose  (cytosol)
   Genes: PAS_chr1-1_0490

2. D-sorbitol reductase (SBTR), EC 1.1.1.21
   H+ + D-Glucose + NADPH => NADP + D-Sorbitol  (cytosol)
   Genes: PAS_chr3_0744

3. D-sorbitol dehydrogenase (D-fructose producing) (SBTD_D2), EC 1.1.1.14
   NAD+ + D-Sorbitol => H+ + NADH + D-Fructose  (cytosol)
   Genes: PAS_chr1-1_0490

4. hydroxyacylglutathione hydrolase, mitochondrial (GLYOXm), EC 3.1.2.6
   H2O + (R)-S-Lactoylglutathione => H+ + Reduced glutathione + D-Lactate  (mitochondria)
   Genes: PAS_chr3_0783

5. (R,R)-butanediol dehydrogenase (BTDD_RR), EC 1.1.1.4
   NAD+ + BDOH <=> H+ + NADH + (R)-Acetoin  (cytosol)
   Genes: PAS_chr1-1_0490

6. Acetaldehyde condensation (ACALDCD)
   2 Acetaldehyde => (R)-Acetoin  (cytosol)
   Genes: PAS_chr3_0188

Genes: PAS_chr1-1_0490, PAS_chr3_0744, PAS_chr3_0783, PAS_chr3_0188